Pentose and glucuronate interconversions in Streptococcus dysgalactiae subsp equisimilis RE378
Subsystem of AGORA2 Streptococcus dysgalactiae subsp equisimilis RE378, a genome-scale metabolic model of Streptococcus dysgalactiae subsp equisimilis RE378, version 2.01. It holds 22 reactions and 23 genes.

reaction | equation | compartment | EC | gene rule | PMID
D-Arabinonate hydro-lyase | D-Arabinonate ⇌ 2-Dehydro-3-deoxy-D-xylonate + Water | cytosol | - | WP_042357859.1 | -
L-arabinitol:NADP oxidoreductase | L-arabinitol + Nicotinamide adenine dinucleotide phosphate ⇌ L-arabinose + proton + Nicotinamide adenine dinucleotide phosphate - reduced | cytosol | 1.1.1.21 | GGS_RS08300 | -
L-arabinose isomerase | L-arabinose ⇌ L-Ribulose | cytosol | 5.3.1.4 | GGS_RS08865 | -
beta-D-Glucuronoside glucuronosohydrolase | beta-D-Glucuronide + Water ⇌ D-glucuronate + alcohol | cytosol | - | GGS_RS07675 | -
beta-D-glucuronoside glucuronosohydrolase | Luteolin 7-O-[beta-D-glucuronosyl-(1->2)-beta-D-glucuronide]-4-O-beta-D- glucuronide + Water ⇌ D-glucuronate + Luteolin 7-O-beta-D-diglucuronide | cytosol | - | GGS_RS07675 | -
glucuronate isomerase (D-glucuronate) | D-glucuronate ⇌ D-Fructuronate | cytosol | 5.3.1.12 | uxaC [WP_042357950.1] or GGS_RS06735 | -
Mannonate oxidoreductase | D-Mannonate + Nicotinamide adenine dinucleotide ⇌ D-Fructuronate + proton + Nicotinamide adenine dinucleotide - reduced | cytosol | 1.1.1.57 | GGS_RS06725 | -
2-deoxy-D-gluconate 3-dehydrogenase | 2-Deoxy-D-gluconate + Nicotinamide adenine dinucleotide ⇌ 3-Dehydro-2-deoxy-D-gluconate + proton + Nicotinamide adenine dinucleotide - reduced | cytosol | - | GGS_RS03285 | -
GDP-L-galactose phosphorylase | hydrogenphosphate + GDP-L-galactose ⇌ D-galactopyranose 1-phosphate + GDP + proton | cytosol | - | I6H74_RS05725 [WP_012766833.1] | -
D-Gluconate:NAD+ 5-oxidoreductase | D-gluconate + Nicotinamide adenine dinucleotide ⇌ 5-Dehydro-D-gluconate + proton + Nicotinamide adenine dinucleotide - reduced | cytosol | - | WP_012766735.1 | -
D-Galactono-1,4-lactone hydroxyacylhydrolase | gamma-D-Galactonolactone + Water ⇌ D-Galactonate + proton | cytosol | - | WP_003060650.1 | -
ATP:D-galacturonate 1-phosphotransferase | ATP + D-Galacturonate ⇌ ADP + D-Galacturonate 1-phosphate | cytosol | - | udk [WP_003051479.1] | -
glucuronate isomerase (D-galacturonate) | D-Galacturonate ⇌ D-Tagaturonate | cytosol | 5.3.1.12 | uxaC [WP_042357950.1] or GGS_RS06735 | -
D-mannonate hydrolyase | D-Mannonate → 2-Dehydro-3-deoxy-D-gluconate + Water | cytosol | 4.2.1.8 | I6H74_RS08270 [WP_041789044.1] or GGS_RS06730 | -
2-dehydro-3-deoxygluconokinase | 2-Dehydro-3-deoxy-D-gluconate + ATP → 2-Dehydro-3-deoxy-D-gluconate 6-phosphate + ADP + proton | cytosol | 2.7.1.178, 2.7.1.45 | GGS_RS06755 or GGS_RS03295 | -
2-deoxy-D-gluconate 3-dehydrogenase | 2-Dehydro-3-deoxy-D-gluconate + Nicotinamide adenine dinucleotide ⇌ 2,5-Diketo-3-deoxy-D-gluconate + proton + Nicotinamide adenine dinucleotide - reduced | cytosol | - | GGS_RS03285 | -
ATP:D-ribulose-5-phosphate 1-phosphotransferase | ATP + D-ribulose 5-phosphate(2-) ⇌ ADP + proton + D-Ribulose 1,5-bisphosphate | cytosol | 2.7.1.19 | WP_042357938.1 | -
L-ribulose-5-phosphate 3-epimerase | L-Ribulose 5-phosphate ⇌ L-Xylulose 5-phosphate | cytosol | 5.1.3.22, 5.-.-.- | 617121.3.1915_38.peg | -
L-ribulose-phosphate 4-epimerase | L-Ribulose 5-phosphate ⇌ D-xylulose 5-phosphate(2-) | cytosol | 5.1.3.4 | WP_015017458.1 or GGS_RS09755 | -
UDP-4-amino-4-deoxy-L-arabinose formyltransferase | 10-Formyltetrahydrofolate + UDP-4-amino-4-deoxy-L-arabinose ⇌ proton + 5,6,7,8-Tetrahydrofolate + Uridine 5-diphospho-beta-(4-deoxy-4-formamido-L-arabinose) | cytosol | - | WP_015017485.1 | -
UDP-glucose 4,6-hydro-lyase (UDP-4-dehydro-6-deoxy-D-glucose-forming) | UDPglucose ⇌ Water + UDP-4-dehydro-6-deoxy-D-glucose | cytosol | - | GGS_RS06730 or I6H74_RS08270 [WP_041789044.1] | -
xylose isomerase | aldehydo-D-xylose ⇌ D-xylulose | cytosol | 5.3.1.5 | GGS_RS09545 or WP_003058262.1 | -

Genes: WP_042357859.1, GGS_RS08300, GGS_RS08865, GGS_RS07675, GGS_RS06755, GGS_RS03295, GGS_RS03285, I6H74_RS05725, WP_012766735.1, WP_003060650.1, udk, uxaC, GGS_RS06735, GGS_RS06725, I6H74_RS08270, GGS_RS06730, WP_042357938.1, 617121.3.1915_38.peg, WP_015017458.1, GGS_RS09755, WP_015017485.1, GGS_RS09545, WP_003058262.1